. (ModelSEED/MicrobiomeNotebooks): Phenylalanine, tyrosine and tryptophan biosynthesis
Organism: Acidaminococcus fermentans DSM 20731
22 reactions and 21 genes.
The model file names no subsystems; reactions are grouped by the subsystem or pathway that their identifiers have in BiGG, VMH, KEGG or MetaCyc, so a group may be only a fragment of its pathway.

1. ATP:shikimate 3-phosphotransferase, EC 2.7.1.71
   ATP + Shikimate → ADP + H+ + 3-phosphoshikimate  (cytosol)
   Genes: KEEIED_08170

2. Phosphoenolpyruvate:3-phosphoshikimate 5-O-(1-carboxyvinyl)-transferase, EC 2.5.1.19
   Phosphoenolpyruvate + 3-phosphoshikimate ⇌ Phosphate + 5-O--1-Carboxyvinyl-3-phosphoshikimate  (cytosol)
   Genes: KEEIED_08190

3. 5-O-(1-Carboxyvinyl)-3-phosphoshikimate phosphate-lyase (chorismate-forming), EC 4.2.3.5
   5-O--1-Carboxyvinyl-3-phosphoshikimate → Phosphate + Chorismate  (cytosol)
   Genes: KEEIED_08185

4. Chorismate pyruvate-lyase (amino-accepting), EC 4.1.3.27
   L-Glutamine + Chorismate → Pyruvate + L-Glutamate + H+ + Anthranilate  (cytosol)
   Genes: KEEIED_01485 and KEEIED_01480

5. N-(5-Phospho-D-ribosyl)anthranilate:pyrophosphate phosphoribosyl-transferase, EC 2.4.2.18
   Anthranilate + PRPP → PPi + H+ + N-5-phosphoribosyl-anthranilate  (cytosol)
   Genes: KEEIED_01490

6. N-(5-Phospho-beta-D-ribosyl)anthranilate ketol-isomerase, EC 5.3.1.24
   N-5-phosphoribosyl-anthranilate ⇌ 1-(2-carboxyphenylamino)-1-deoxyribulose 5-phosphate  (cytosol)
   Genes: KEEIED_01500

7. 1-(2-Carboxyphenylamino)-1-deoxy-D-ribulose-5-phosphate carboxy-lyase(cyclizing), EC 4.1.1.48
   H+ + 1-(2-carboxyphenylamino)-1-deoxyribulose 5-phosphate → H2O + CO2 + Indoleglycerol phosphate  (cytosol)
   Genes: KEEIED_01495

8. (1S,2R)-1-C-(indol-3-yl)glycerol 3-phosphate D-glyceraldehyde-3-phosphate-lyase, EC 4.1.2.8, 4.2.1.20
   Indoleglycerol phosphate ⇌ Glyceraldehyde3-phosphate + indol  (cytosol)
   Genes: KEEIED_01505 and KEEIED_01510

9. L-serine hydro-lyase (adding indole; L-tryptophan-forming), EC 4.2.1.122, 4.2.1.20
   L-Serine + indol → H2O + L-Tryptophan  (cytosol)
   Genes: KEEIED_01505 and KEEIED_01510

10. Chorismate pyruvatemutase, EC 5.4.99.5
   Chorismate → Prephenate  (cytosol)
   Genes: KEEIED_08180 or KEEIED_02280

11. Prephenate:NAD+ oxidoreductase(decarboxylating), EC 1.3.1.12
   NAD + Prephenate → NADH + CO2 + p-hydroxyphenylpyruvate  (cytosol)
   Genes: KEEIED_08200 or KEEIED_08190

12. Prephenate:NADP+ oxidoreductase(decarboxylating), EC 1.3.1.13
   NADP + Prephenate → NADPH + CO2 + p-hydroxyphenylpyruvate  (cytosol)
   Genes: KEEIED_08200

13. prephenate hydro-lyase (decarboxylating; phenylpyruvate-forming), EC 4.2.1.51, 4.2.1.91
   H+ + Prephenate → H2O + CO2 + Phenylpyruvate  (cytosol)
   Genes: KEEIED_08180 or KEEIED_02280

14. L-arogenate:2-oxoglutarate aminotransferase, EC 2.6.1.57, 2.6.1.78
   Oxaloacetate + Pretyrosine ⇌ L-Aspartate + Prephenate  (cytosol)
   Genes: KEEIED_02540 or KEEIED_03775

15. chorismate pyruvate-lyase (amino-accepting; anthranilate-forming), EC 4.1.3.27
   NH3 + Chorismate → H2O + Pyruvate + H+ + Anthranilate  (cytosol)
   Genes: KEEIED_01485 and KEEIED_01480

16. Shikimate:NADP+ 3-oxidoreductase, EC 1.1.1.25, 1.1.1.282
   NADP + Shikimate ⇌ NADPH + H+ + 3-Dehydroshikimate  (cytosol)
   Genes: KEEIED_08175 or KEEIED_01525 or KEEIED_01525

17. shikimate:NAD+ 3-oxidoreductase, EC 1.1.1.-, 1.1.1.282
   NAD + Shikimate ⇌ NADH + H+ + 3-Dehydroshikimate  (cytosol)
   Genes: KEEIED_01525

18. L-quinate:NAD+ 3-oxidoreductase, EC 1.1.1.24, 1.1.1.282
   NAD + Quinate ⇌ NADH + H+ + 5-Dehydroquinate  (cytosol)
   Genes: KEEIED_01525

19. 3-Dehydroquinate hydro-lyase, EC 4.2.1.10
   5-Dehydroquinate → H2O + 3-Dehydroshikimate  (cytosol)
   Genes: KEEIED_01545

20. L-quinate:NADP+ 3-oxidoreductase, EC 1.1.1.282
   NADP + Quinate ⇌ NADPH + H+ + 5-Dehydroquinate  (cytosol)
   Genes: KEEIED_01525

21. Phosphoenolpyruvate:D-erythrose-4-phosphate C-(1-carboxyvinyl)transferase (phosphate hydrolysing, 2-carboxy-2-oxoethyl-forming), EC 2.5.1.54, 4.1.2.15
   H2O + Phosphoenolpyruvate + D-Erythrose4-phosphate → Phosphate + DAHP  (cytosol)
   Genes: KEEIED_08205 and KEEIED_04770

22. 2-Dehydro-3-deoxy-D-arabino-heptonate 7-phosphate phosphate-lyase (cyclyzing), EC 4.2.3.4
   DAHP → Phosphate + 5-Dehydroquinate  (cytosol)
   Genes: KEEIED_08195